Sesquiterpenoid and triterpenoid biosynthesis in Mycobacterium intermedium
Subsystem of 28445.10 (emmamglass/ProbioticsAndWomensHealth), a genome-scale metabolic model of Mycobacterium intermedium. It holds 6 reactions and 4 genes.
The model file names no subsystems; reactions are grouped by the subsystem or pathway that their identifiers have in BiGG, VMH, KEGG or MetaCyc, so a group may be only a fragment of its pathway.
Identifiers like sci:B446_29700 are KEGG genes, often of other species, which seem to stand in for this genome's matching genes.

- Pentalenene + 2 NADPH + 2 O2 + 2 H+ ⇌ (1R,3aR,5aS,8aR)-1,7,7-trimethyl-1,2,3,3a,5a,6,7,8-octahydrocyclopenta[c]pentalene-4-carbaldehyde + 3 H2O + 2 NADP in the cytosol. Pentalenene,Nadph:Oxygen 13-Oxidoreductase (EC 1.14.13.133), encoded by sci:B446_29700 or sle:sle_13150 or ssia:A7J05_09235.
- epi-Isozizaene + NADPH + O2 + H+ ⇌ (5S)-Albaflavenol + H2O + NADP in the cytosol. (+)-Epi-Isozizaene,Nadph:Oxygen Oxidoreductase (5S-Hydroxylating) (EC 1.14.13.106), encoded by salf:SMD44_05800.
- NADPH + O2 + H+ + (5S)-Albaflavenol ⇌ Albaflavenone + 2 H2O + NADP in the cytosol. (5S)-Albaflavenol,Nadph:Oxygen 5-Oxidoreductase (EC 1.14.13.106), encoded by salf:SMD44_05800.
- NADPH + O2 + H+ + (5R)-Albaflavenol ⇌ 2 H2O + NADP + Albaflavenone in the cytosol. (5R)-Albaflavenol,Nadph:Oxygen 5-Oxidoreductase (EC 1.14.13.106), encoded by salf:SMD44_05800.
- NADPH + O2 + H+ + epi-Isozizaene ⇌ (5R)-Albaflavenol + H2O + NADP in the cytosol. (+)-Epi-Isozizaene,Nadph:Oxygen Oxidoreductase (5R-Hydroxylating) (EC 1.14.13.106), encoded by salf:SMD44_05800.
- Farnesyldiphosphate → beta-Farnesene + PPi + H+ in the cytosol. (2E,6E)-Farnesyl-Diphosphate Diphosphate-Lyase [(E)-Beta-Farnesene-Forming] (EC 4.2.3.47), encoded by salf:SMD44_05800.